C5-Branched dibasic acid metabolism - Streptomyces sp. HP-A2021
KEGG pathway sthp00660
Organism: Streptomyces sp. HP-A2021 (Prokaryotes > Bacteria > Actinomycetota > Streptomyces)
The steps and any description are KEGG's general ones. This genome's genes are matched to them by orthology.
Only part of this genome's gene assignments is listed here.
Class: Metabolism > Carbohydrate metabolism

Reactions:
(R)-2-Methylmalate <=> 2-Methylmaleate. (R)-2-Methylmalate <=> 2-Methylmaleate + H2O (R03896, EC 4.2.1.35). Catalysed by 3-isopropylmalate/(R)-2-methylmalate dehydratase small subunit: leuD (MQE23_13430).
2-Methylmaleate <=> D-erythro-3-Methylmalate. 2-Methylmaleate + H2O <=> D-erythro-3-Methylmalate (R03898, EC 4.2.1.35). Catalysed by 3-isopropylmalate/(R)-2-methylmalate dehydratase small subunit: leuD.
Pyruvate => (S)-2-Acetolactate. (S)-2-Acetolactate + CO2 <=> 2 Pyruvate (R00226, EC 2.2.1.6). Catalysed by acetolactate synthase I/III small subunit: ilvN (MQE23_13710).
Itaconate <=> Itaconyl-CoA. ATP + Itaconate + CoA <=> ADP + Orthophosphate + Itaconyl-CoA (R02404, EC 6.2.1.5). Catalysed by succinyl-CoA synthetase alpha subunit: sucD (MQE23_08065), sucD (MQE23_17345); succinyl-CoA synthetase beta subunit: sucC (MQE23_08070), sucC (MQE23_17350).
